Fatty acid metabolism - Croceibacterium atlanticum
KEGG pathway aay01212
Organism: Croceibacterium atlanticum (Prokaryotes > Bacteria > Alphaproteobacteria > Croceibacterium)
Genes are placed on KEGG's reference pathway by orthology. The organism may not use every step.
Class: Pathway map

Fatty acid biosynthesis, elongation (module M00083, complete in this genome):
1. Acetyl-[acyl-carrier protein] + Malonyl-[acyl-carrier protein] => Acetoacetyl-[acp]. Acetyl-[acyl-carrier protein] + Malonyl-[acyl-carrier protein] <=> Acetoacetyl-[acp] + CO2 + Acyl-carrier protein (R04355, EC 2.3.1.179). Catalysed by 3-oxoacyl-[acyl-carrier-protein] synthase II: fabF (WYH_00800).
2. Acetoacetyl-[acp] => (3R)-3-Hydroxybutanoyl-[acyl-carrier protein]. (3R)-3-Hydroxybutanoyl-[acyl-carrier protein] + NADP+ <=> Acetoacetyl-[acp] + NADPH + H+ (R04533, EC 1.1.1.100). Catalysed by 3-oxoacyl-[acyl-carrier protein] reductase: fabG_1 (WYH_00239), fabG_2 (WYH_00263), fabG_6 (WYH_03343).
3. (3R)-3-Hydroxybutanoyl-[acyl-carrier protein] => But-2-enoyl-[acyl-carrier protein]. (3R)-3-Hydroxybutanoyl-[acyl-carrier protein] <=> But-2-enoyl-[acyl-carrier protein] + H2O (R04428, EC 4.2.1.59). Catalysed by 3-hydroxyacyl-[acyl-carrier-protein] dehydratase: fabZ (WYH_00829).
4. But-2-enoyl-[acyl-carrier protein] => Butyryl-[acp]. Butyryl-[acp] + NAD+ <=> But-2-enoyl-[acyl-carrier protein] + NADH + H+ (R04429, EC 1.3.1.9). Catalysed by enoyl-[acyl-carrier protein] reductase I: fabI_1 (WYH_00780), fabI_2 (WYH_02350), fabI_3 (WYH_02400); enoyl-[acyl-carrier protein] reductase II: WYH_01935. Alternatively: Butyryl-[acp] + NADP+ <=> But-2-enoyl-[acyl-carrier protein] + NADPH + H+ (R04430, EC 1.3.1.10). Catalysed by enoyl-[acyl-carrier protein] reductase I: fabI_1, fabI_2, fabI_3.
5. Butyryl-[acp] + Malonyl-[acyl-carrier protein] => 3-Oxohexanoyl-[acp]. Butyryl-[acp] + Malonyl-[acyl-carrier protein] <=> 3-Oxohexanoyl-[acp] + CO2 + Acyl-carrier protein (R04952, EC 2.3.1.179). Catalysed by 3-oxoacyl-[acyl-carrier-protein] synthase II: fabF.
6. 3-Oxohexanoyl-[acp] => (3R)-3-Hydroxyhexanoyl-[acyl-carrier protein]. (3R)-3-Hydroxyhexanoyl-[acyl-carrier protein] + NADP+ <=> 3-Oxohexanoyl-[acp] + NADPH + H+ (R04953, EC 1.1.1.100). Catalysed by 3-oxoacyl-[acyl-carrier protein] reductase: fabG_1, fabG_2, fabG_6.
7. (3R)-3-Hydroxyhexanoyl-[acyl-carrier protein] => trans-Hex-2-enoyl-[acp]. (3R)-3-Hydroxyhexanoyl-[acyl-carrier protein] <=> trans-Hex-2-enoyl-[acp] + H2O (R04954, EC 4.2.1.59). Catalysed by 3-hydroxyacyl-[acyl-carrier-protein] dehydratase: fabZ.
8. trans-Hex-2-enoyl-[acp] => Hexanoyl-[acp]. Hexanoyl-[acp] + NAD+ <=> trans-Hex-2-enoyl-[acp] + NADH + H+ (R04955, EC 1.3.1.9). Catalysed by enoyl-[acyl-carrier protein] reductase I: fabI_1, fabI_2, fabI_3; enoyl-[acyl-carrier protein] reductase II: WYH_01935. Alternatively: Hexanoyl-[acp] + NADP+ <=> trans-Hex-2-enoyl-[acp] + NADPH + H+ (R04956, EC 1.3.1.10). Catalysed by enoyl-[acyl-carrier protein] reductase I: fabI_1, fabI_2, fabI_3.
9. Hexanoyl-[acp] + Malonyl-[acyl-carrier protein] => 3-Oxooctanoyl-[acp]. Hexanoyl-[acp] + Malonyl-[acyl-carrier protein] <=> 3-Oxooctanoyl-[acp] + CO2 + Acyl-carrier protein (R04957, EC 2.3.1.179). Catalysed by 3-oxoacyl-[acyl-carrier-protein] synthase II: fabF.
10. 3-Oxooctanoyl-[acp] => (3R)-3-Hydroxyoctanoyl-[acyl-carrier protein]. (3R)-3-Hydroxyoctanoyl-[acyl-carrier protein] + NADP+ <=> 3-Oxooctanoyl-[acp] + NADPH + H+ (R04536, EC 1.1.1.100). Catalysed by 3-oxoacyl-[acyl-carrier protein] reductase: fabG_1, fabG_2, fabG_6.
11. (3R)-3-Hydroxyoctanoyl-[acyl-carrier protein] => trans-Oct-2-enoyl-[acp]. (3R)-3-Hydroxyoctanoyl-[acyl-carrier protein] <=> trans-Oct-2-enoyl-[acp] + H2O (R04537, EC 4.2.1.59). Catalysed by 3-hydroxyacyl-[acyl-carrier-protein] dehydratase: fabZ.
12. trans-Oct-2-enoyl-[acp] => Octanoyl-[acp]. Octanoyl-[acp] + NAD+ <=> trans-Oct-2-enoyl-[acp] + NADH + H+ (R04958, EC 1.3.1.9). Catalysed by enoyl-[acyl-carrier protein] reductase I: fabI_1, fabI_2, fabI_3; enoyl-[acyl-carrier protein] reductase II: WYH_01935. Alternatively: Octanoyl-[acp] + NADP+ <=> trans-Oct-2-enoyl-[acp] + NADPH + H+ (R04959, EC 1.3.1.10). Catalysed by enoyl-[acyl-carrier protein] reductase I: fabI_1, fabI_2, fabI_3.
13. Octanoyl-[acp] + Malonyl-[acyl-carrier protein] => 3-Oxodecanoyl-[acp]. Octanoyl-[acp] + Malonyl-[acyl-carrier protein] <=> 3-Oxodecanoyl-[acp] + CO2 + Acyl-carrier protein (R04960, EC 2.3.1.179). Catalysed by 3-oxoacyl-[acyl-carrier-protein] synthase II: fabF.
14. 3-Oxodecanoyl-[acp] => (3R)-3-Hydroxydecanoyl-[acyl-carrier protein]. (3R)-3-Hydroxydecanoyl-[acyl-carrier protein] + NADP+ <=> 3-Oxodecanoyl-[acp] + NADPH (R04534, EC 1.1.1.100). Catalysed by 3-oxoacyl-[acyl-carrier protein] reductase: fabG_1, fabG_2, fabG_6.
15. (3R)-3-Hydroxydecanoyl-[acyl-carrier protein] => trans-Dec-2-enoyl-[acp]. (3R)-3-Hydroxydecanoyl-[acyl-carrier protein] <=> trans-Dec-2-enoyl-[acp] + H2O (R04535, EC 4.2.1.59). Catalysed by 3-hydroxyacyl-[acyl-carrier-protein] dehydratase: fabZ.
16. trans-Dec-2-enoyl-[acp] => Decanoyl-[acp]. Decanoyl-[acp] + NAD+ <=> trans-Dec-2-enoyl-[acp] + NADH + H+ (R04961, EC 1.3.1.9). Catalysed by enoyl-[acyl-carrier protein] reductase I: fabI_1, fabI_2, fabI_3; enoyl-[acyl-carrier protein] reductase II: WYH_01935. Alternatively: Decanoyl-[acp] + NADP+ <=> trans-Dec-2-enoyl-[acp] + NADPH + H+ (R04962, EC 1.3.1.10). Catalysed by enoyl-[acyl-carrier protein] reductase I: fabI_1, fabI_2, fabI_3.
17. Decanoyl-[acp] + Malonyl-[acyl-carrier protein] => 3-Oxododecanoyl-[acp]. Decanoyl-[acp] + Malonyl-[acyl-carrier protein] <=> 3-Oxododecanoyl-[acp] + CO2 + Acyl-carrier protein (R04963, EC 2.3.1.179). Catalysed by 3-oxoacyl-[acyl-carrier-protein] synthase II: fabF.
18. 3-Oxododecanoyl-[acp] => (3R)-3-Hydroxydodecanoyl-[acyl-carrier protein]. (3R)-3-Hydroxydodecanoyl-[acyl-carrier protein] + NADP+ <=> 3-Oxododecanoyl-[acp] + NADPH + H+ (R04964, EC 1.1.1.100). Catalysed by 3-oxoacyl-[acyl-carrier protein] reductase: fabG_1, fabG_2, fabG_6.
19. (3R)-3-Hydroxydodecanoyl-[acyl-carrier protein] => trans-Dodec-2-enoyl-[acp]. (3R)-3-Hydroxydodecanoyl-[acyl-carrier protein] <=> trans-Dodec-2-enoyl-[acp] + H2O (R04965, EC 4.2.1.59). Catalysed by 3-hydroxyacyl-[acyl-carrier-protein] dehydratase: fabZ.
20. trans-Dodec-2-enoyl-[acp] => Dodecanoyl-[acyl-carrier protein]. Dodecanoyl-[acyl-carrier protein] + NAD+ <=> trans-Dodec-2-enoyl-[acp] + NADH + H+ (R04724, EC 1.3.1.9). Catalysed by enoyl-[acyl-carrier protein] reductase I: fabI_1, fabI_2, fabI_3; enoyl-[acyl-carrier protein] reductase II: WYH_01935. Alternatively: Dodecanoyl-[acyl-carrier protein] + NADP+ <=> trans-Dodec-2-enoyl-[acp] + NADPH + H+ (R04725, EC 1.3.1.10). Catalysed by enoyl-[acyl-carrier protein] reductase I: fabI_1, fabI_2, fabI_3.
21. Dodecanoyl-[acyl-carrier protein] + Malonyl-[acyl-carrier protein] => 3-Oxotetradecanoyl-[acp]. Dodecanoyl-[acyl-carrier protein] + Malonyl-[acyl-carrier protein] <=> 3-Oxotetradecanoyl-[acp] + CO2 + Acyl-carrier protein (R04726, EC 2.3.1.179). Catalysed by 3-oxoacyl-[acyl-carrier-protein] synthase II: fabF.
22. 3-Oxotetradecanoyl-[acp] => (3R)-3-Hydroxytetradecanoyl-[acyl-carrier protein]. (3R)-3-Hydroxytetradecanoyl-[acyl-carrier protein] + NADP+ <=> 3-Oxotetradecanoyl-[acp] + NADPH + H+ (R04566, EC 1.1.1.100). Catalysed by 3-oxoacyl-[acyl-carrier protein] reductase: fabG_1, fabG_2, fabG_6.
23. (3R)-3-Hydroxytetradecanoyl-[acyl-carrier protein] => trans-Tetradec-2-enoyl-[acp]. (3R)-3-Hydroxytetradecanoyl-[acyl-carrier protein] <=> trans-Tetradec-2-enoyl-[acp] + H2O (R04568, EC 4.2.1.59). Catalysed by 3-hydroxyacyl-[acyl-carrier-protein] dehydratase: fabZ.
24. trans-Tetradec-2-enoyl-[acp] => Tetradecanoyl-[acp]. Tetradecanoyl-[acp] + NAD+ <=> trans-Tetradec-2-enoyl-[acp] + NADH + H+ (R04966, EC 1.3.1.9). Catalysed by enoyl-[acyl-carrier protein] reductase I: fabI_1, fabI_2, fabI_3; enoyl-[acyl-carrier protein] reductase II: WYH_01935. Alternatively: Tetradecanoyl-[acp] + NADP+ <=> trans-Tetradec-2-enoyl-[acp] + NADPH + H+ (R04967, EC 1.3.1.10). Catalysed by enoyl-[acyl-carrier protein] reductase I: fabI_1, fabI_2, fabI_3.
25. Tetradecanoyl-[acp] + Malonyl-[acyl-carrier protein] => 3-Oxohexadecanoyl-[acp]. Tetradecanoyl-[acp] + Malonyl-[acyl-carrier protein] <=> 3-Oxohexadecanoyl-[acp] + CO2 + Acyl-carrier protein (R04968, EC 2.3.1.179). Catalysed by 3-oxoacyl-[acyl-carrier-protein] synthase II: fabF.
26. 3-Oxohexadecanoyl-[acp] => (3R)-3-Hydroxypalmitoyl-[acyl-carrier protein]. (3R)-3-Hydroxypalmitoyl-[acyl-carrier protein] + NADP+ <=> 3-Oxohexadecanoyl-[acp] + NADPH + H+ (R04543, EC 1.1.1.100). Catalysed by 3-oxoacyl-[acyl-carrier protein] reductase: fabG_1, fabG_2, fabG_6.
27. (3R)-3-Hydroxypalmitoyl-[acyl-carrier protein] => trans-Hexadec-2-enoyl-[acp]. (3R)-3-Hydroxypalmitoyl-[acyl-carrier protein] <=> trans-Hexadec-2-enoyl-[acp] + H2O (R04544, EC 4.2.1.59). Catalysed by 3-hydroxyacyl-[acyl-carrier-protein] dehydratase: fabZ.
28. trans-Hexadec-2-enoyl-[acp] => Hexadecanoyl-[acp]. Hexadecanoyl-[acp] + NAD+ <=> trans-Hexadec-2-enoyl-[acp] + NADH + H+ (R04969, EC 1.3.1.9). Catalysed by enoyl-[acyl-carrier protein] reductase I: fabI_1, fabI_2, fabI_3; enoyl-[acyl-carrier protein] reductase II: WYH_01935. Alternatively: Hexadecanoyl-[acp] + NADP+ <=> trans-Hexadec-2-enoyl-[acp] + NADPH + H+ (R04970, EC 1.3.1.10). Catalysed by enoyl-[acyl-carrier protein] reductase I: fabI_1, fabI_2, fabI_3.

Fatty acid biosynthesis, initiation (module M00082, complete in this genome):
1. Acetyl-CoA => Malonyl-CoA. ATP + Acetyl-CoA + HCO3- <=> ADP + Orthophosphate + Malonyl-CoA (R00742, EC 6.4.1.2). Catalysed by acetyl-CoA carboxylase, biotin carboxylase subunit: accC_1 (WYH_00885), accC_2 (WYH_03205); acetyl-CoA carboxylase carboxyl transferase subunit alpha: accA (WYH_00721); acetyl-CoA carboxylase carboxyl transferase subunit beta: accD (WYH_00188); acetyl-CoA carboxylase biotin carboxyl carrier protein: accB_1 (WYH_00884), accB_2 (WYH_03206).
2. Malonyl-CoA => Malonyl-[acyl-carrier protein]. Malonyl-CoA + Acyl-carrier protein <=> CoA + Malonyl-[acyl-carrier protein] (R01626, EC 2.3.1.39). Catalysed by [acyl-carrier-protein] S-malonyltransferase: fabD (WYH_00238).
3. From the substrate of step 1: Acetyl-CoA => Acetyl-[acyl-carrier protein]. Reaction R01624. No gene is listed for this step.
4. Acetyl-[acyl-carrier protein] + Malonyl-[acyl-carrier protein] => Acetoacetyl-[acp]. Reaction R04355 (fabF), as in step 1 of module M00083.
Alternative to steps 3-4: Acetyl-CoA + Malonyl-[acyl-carrier protein] => Acetoacetyl-[acp]. Acetyl-CoA + Malonyl-[acyl-carrier protein] <=> Acetoacetyl-[acp] + CoA + CO2 (R10707, EC 2.3.1.180). Catalysed by 3-oxoacyl-[acyl-carrier-protein] synthase III: fabH (WYH_00932).

Further reactions:
trans-Hexadec-2-enoyl-CoA <=> (S)-3-Hydroxyhexadecanoyl-CoA. (S)-3-Hydroxyhexadecanoyl-CoA <=> trans-Hexadec-2-enoyl-CoA + H2O (R04738, EC 4.2.1.17). Catalysed by enoyl-CoA hydratase: echA8 (WYH_01742).
trans-Tetradec-2-enoyl-CoA <=> (S)-3-Hydroxytetradecanoyl-CoA. (S)-3-Hydroxytetradecanoyl-CoA <=> trans-Tetradec-2-enoyl-CoA + H2O (R04740, EC 4.2.1.17). Catalysed by enoyl-CoA hydratase: echA8.
2-trans-Dodecenoyl-CoA <=> (S)-3-Hydroxydodecanoyl-CoA. (S)-3-Hydroxydodecanoyl-CoA <=> 2-trans-Dodecenoyl-CoA + H2O (R04170, EC 4.2.1.17). Catalysed by enoyl-CoA hydratase: echA8.
trans-Dec-2-enoyl-CoA <=> (S)-Hydroxydecanoyl-CoA. (S)-Hydroxydecanoyl-CoA <=> trans-Dec-2-enoyl-CoA + H2O (R04744, EC 4.2.1.17). Catalysed by enoyl-CoA hydratase: echA8.
trans-Oct-2-enoyl-CoA <=> (S)-3-Hydroxyoctanoyl-CoA. (S)-3-Hydroxyoctanoyl-CoA <=> trans-Oct-2-enoyl-CoA + H2O (R04746, EC 4.2.1.17). Catalysed by enoyl-CoA hydratase: echA8.
trans-Hex-2-enoyl-CoA <=> (S)-Hydroxyhexanoyl-CoA. (S)-Hydroxyhexanoyl-CoA <=> trans-Hex-2-enoyl-CoA + H2O (R04749, EC 4.2.1.17). Catalysed by enoyl-CoA hydratase: echA8.
3-Oxohexanoyl-CoA <=> Butanoyl-CoA + Acetyl-CoA. Acetyl-CoA + Butanoyl-CoA <=> CoA + 3-Oxohexanoyl-CoA (R01177, EC 2.3.1.9). Catalysed by acetyl-CoA C-acetyltransferase: thlA (WYH_00636).
Crotonoyl-CoA <=> (S)-3-Hydroxybutanoyl-CoA. (S)-3-Hydroxybutanoyl-CoA <=> Crotonoyl-CoA + H2O (R03026, EC 4.2.1.17). Catalysed by enoyl-CoA hydratase: echA8.
Acetoacetyl-CoA <=> Acetyl-CoA. 2 Acetyl-CoA <=> CoA + Acetoacetyl-CoA (R00238, EC 2.3.1.9). Catalysed by acetyl-CoA C-acetyltransferase: thlA.
Hexadecanoic acid => Palmitoyl-CoA. ATP + Hexadecanoic acid + CoA <=> AMP + Palmitoyl-CoA + Diphosphate (R01280, EC 6.2.1.3). Catalysed by long-chain-fatty-acid---CoA ligase: WYH_02265.
Hexadecanoyl-[acp] => 3-Oxostearoyl-[acp]. Hexadecanoyl-[acp] + Malonyl-[acyl-carrier protein] <=> 3-Oxostearoyl-[acp] + Acyl-carrier protein + CO2 (R07762, EC 2.3.1.179). Catalysed by 3-oxoacyl-[acyl-carrier-protein] synthase II: fabF.
3-Oxostearoyl-[acp] => (3R)-3-Hydroxyoctadecanoyl-[acyl-carrier protein]. 3-Oxostearoyl-[acp] + NADPH + H+ <=> (3R)-3-Hydroxyoctadecanoyl-[acyl-carrier protein] + NADP+ (R07763, EC 1.1.1.100). Catalysed by 3-oxoacyl-[acyl-carrier protein] reductase: fabG_1, fabG_2, fabG_6.
(3R)-3-Hydroxyoctadecanoyl-[acyl-carrier protein] => (2E)-Octadecenoyl-[acp]. (3R)-3-Hydroxyoctadecanoyl-[acyl-carrier protein] <=> (2E)-Octadecenoyl-[acp] + H2O (R07764, EC 2.3.1.-, 4.2.1.-). Catalysed by 3-hydroxyacyl-[acyl-carrier-protein] dehydratase: fabZ.
(2E)-Octadecenoyl-[acp] => Octadecanoyl-[acyl-carrier protein]. (2E)-Octadecenoyl-[acp] + NADH + H+ <=> Octadecanoyl-[acyl-carrier protein] + NAD+ (R07765, EC 1.3.1.9). Catalysed by enoyl-[acyl-carrier protein] reductase I: fabI_1, fabI_2, fabI_3; enoyl-[acyl-carrier protein] reductase II: WYH_01935.

Modules complete in this genome:
beta-Oxidation, acyl-CoA synthesis (M00086)
Fatty acid biosynthesis, initiation (M00082)
Fatty acid biosynthesis, elongation (M00083)
